CS_bin_1_pep (JianfengLiu1/Biohydrogen_GEMs_iMeta): Cell Envelope Biosynthesis
Organism: an organism or community that the file does not name
31 reactions and 13 genes.
The model file names no subsystems; reactions are grouped by the subsystem or pathway that their identifiers have in BiGG, VMH, KEGG or MetaCyc, so a group may be only a fragment of its pathway.

1. Acyl-[acyl-carrier-protein] synthetase  (n-C16:1)
   Acyl carrier protein + ATP + Hexadecenoate (n-C16:1) -> AMP + Cis-hexadec-9-enoyl-[acyl-carrier protein] (n-C16:1) + Diphosphate  (cytosol)
   MetaNetX MNXR95143

2. D-alanine-D-alanine ligase (reversible), EC 6.3.2.4
   2 D-Alanine + ATP <-> ADP + D-Alanyl-D-alanine + H+ + Phosphate  (cytosol)
   Genes: CS_bin_1_GM000962
   Rhea 11224, 11225; KEGG R01150; MetaNetX MNXR95678

3. UDP-N-acetylmuramoyl-L-alanyl-D-glutamyl-meso-2,6-diaminopimeloyl-D-alanyl-D-alanine synthetase, EC 6.3.2.10
   D-Alanyl-D-alanine + ATP + UDP-N-acetylmuramoyl-L-alanyl-D-gamma-glutamyl-meso-2,6-diaminopimelate -> ADP + H+ + Phosphate + UDP-N-acetylmuramoyl-L-alanyl-D-glutamyl-meso-2,6-diaminopimeloyl-D-alanyl-D-alanine  (cytosol)
   MetaNetX MNXR105094

4. Phospho-N-acetylmuramoyl-pentapeptide-transferase (meso-2,6-diaminopimelate), EC 2.7.8.13
   Undecaprenyl phosphate + UDP-N-acetylmuramoyl-L-alanyl-D-glutamyl-meso-2,6-diaminopimeloyl-D-alanyl-D-alanine -> Undecaprenyl-diphospho-N-acetylmuramoyl-L-alanyl-D-glutamyl-meso-2,6-diaminopimeloyl-D-alanyl-D-alanine + UMP  (cytosol)
   MetaNetX MNXR102373

5. UDP-N-acetylglucosamine-N-acetylmuramyl-(pentapeptide)pyrophosphoryl-undecaprenol N-acetylglucosamine transferase, EC 2.4.1.227
   UDP-N-acetyl-D-glucosamine + Undecaprenyl-diphospho-N-acetylmuramoyl-L-alanyl-D-glutamyl-meso-2,6-diaminopimeloyl-D-alanyl-D-alanine -> H+ + Undecaprenyl-diphospho-N-acetylmuramoyl-(N-acetylglucosamine)-L-ala-D-glu-meso-2,6-diaminopimeloyl-D-ala-D-ala + UDP  (cytosol)
   Genes: CS_bin_1_GM002160
   Rhea 31227, 31228; KEGG R05032, R06174; MetaNetX MNXR139325

6. Ethanolamine ammonia-lyase, EC 4.3.1.7
   Ethanolamine -> Acetaldehyde + Ammonium  (cytosol)
   Rhea 15313, 15314; KEGG R00749; MetaNetX MNXR97968

7. Fatty-acid-CoA thioesterase (octadecanoate), EC 3.1.2.2
   H2O + Stearoyl-CoA (n-C18:0CoA) -> CoA + H+ + Octadecanoate (n-C18:0)  (cytosol)
   Rhea 30139, 30140; KEGG R08174; MetaNetX MNXR99133

8. Fatty-acid-CoA ligase (decanoate transport via vectoral Co-A coupling)
   ATP [cytosol] + CoA [cytosol] + Decanoate (n-C10:0) [periplasm] + H+ [periplasm] -> AMP [cytosol] + Decanoyl-CoA (n-C10:0CoA) [cytosol] + H+ [cytosol] + Diphosphate [cytosol]
   Genes: CS_bin_1_GM000819
   MetaNetX MNXR99142

9. Fatty-acid-CoA ligase (dodecanoate transport via vectoral Co-A coupling)
   ATP [cytosol] + CoA [cytosol] + Dodecanoate (n-C12:0) [periplasm] + H+ [periplasm] -> AMP [cytosol] + Dodecanoyl-CoA (n-C12:0CoA) [cytosol] + H+ [cytosol] + Diphosphate [cytosol]
   Genes: CS_bin_1_GM000819
   MetaNetX MNXR99144

10. Fatty-acid-CoA thioesterase (dodecanoate), EC 3.1.2.2
   Dodecanoyl-CoA (n-C12:0CoA) + H2O -> CoA + Dodecanoate (n-C12:0) + H+  (cytosol)
   MetaNetX MNXR99128

11. Acyl-[acyl-carrier-protein] synthetase  (n-C12:0), EC 6.2.1.
   Acyl carrier protein + ATP + Dodecanoate (n-C12:0) -> AMP + Dodecanoyl-ACP (n-C12:0ACP) + Diphosphate  (cytosol)
   MetaNetX MNXR95146

12. Fatty-acid-CoA ligase (tetradecanoate transport via vectoral Co-A coupling)
   ATP [cytosol] + CoA [cytosol] + H+ [periplasm] + Tetradecanoate (n-C14:0) [periplasm] -> AMP [cytosol] + H+ [cytosol] + Diphosphate [cytosol] + Tetradecanoyl-CoA (n-C14:0CoA) [cytosol]
   Genes: CS_bin_1_GM000819
   MetaNetX MNXR99147

13. Fatty-acid-CoA ligase (tetradecenoate transport via vectoral Co-A coupling)
   ATP [cytosol] + CoA [cytosol] + H+ [periplasm] + Tetradecenoate (n-C14:1) [periplasm] -> AMP [cytosol] + H+ [cytosol] + Diphosphate [cytosol] + Tetradecenoyl-CoA (n-C14:1CoA) [cytosol]
   Genes: CS_bin_1_GM000819
   MetaNetX MNXR99149

14. Fatty-acid-CoA ligase (hexadecanoate transport via vectoral Co-A coupling)
   ATP [cytosol] + CoA [cytosol] + H+ [periplasm] + Hexadecanoate (n-C16:0) [periplasm] -> AMP [cytosol] + H+ [cytosol] + Palmitoyl-CoA (n-C16:0CoA) [cytosol] + Diphosphate [cytosol]
   Genes: CS_bin_1_GM000819
   Rhea 51716, 51717; MetaNetX MNXR99155

15. Fatty-acid-CoA ligase (hexadecenoate transport via vectoral Co-A coupling)
   ATP [cytosol] + CoA [cytosol] + H+ [periplasm] + Hexadecenoate (n-C16:1) [periplasm] -> AMP [cytosol] + H+ [cytosol] + Hexadecenoyl-CoA (n-C16:1CoA) [cytosol] + Diphosphate [cytosol]
   Genes: CS_bin_1_GM000819
   MetaNetX MNXR99158

16. Fatty-acid-CoA ligase (octadecenoate transport via vectoral Co-A coupling)
   ATP [cytosol] + CoA [cytosol] + H+ [periplasm] + Octadecenoate (n-C18:1) [periplasm] -> AMP [cytosol] + H+ [cytosol] + Octadecenoyl-CoA (n-C18:1CoA) [cytosol] + Diphosphate [cytosol]
   Genes: CS_bin_1_GM000819
   MetaNetX MNXR99173

17. Glucosamine-1-phosphate N-acetyltransferase, EC 2.3.1.157, 2.3.1.4
   Acetyl-CoA + D-Glucosamine 1-phosphate -> N-Acetyl-D-glucosamine 1-phosphate + CoA + H+  (cytosol)
   Genes: CS_bin_1_GM001151 or CS_bin_1_GM001772
   MetaNetX MNXR99841

18. UDP-N-acetylglucosamine diphosphorylase, EC 2.7.7.23
   N-Acetyl-D-glucosamine 1-phosphate + H+ + UTP -> Diphosphate + UDP-N-acetyl-D-glucosamine  (cytosol)
   Genes: CS_bin_1_GM001151 or CS_bin_1_GM001772
   MetaNetX MNXR105033

19. UDP-N-acetylglucosamine 1-carboxyvinyltransferase, EC 2.5.1.7
   Phosphoenolpyruvate + UDP-N-acetyl-D-glucosamine -> Phosphate + UDP-N-acetyl-3-O-(1-carboxyvinyl)-D-glucosamine  (cytosol)
   Genes: CS_bin_1_GM000614
   Rhea 18681, 18682; KEGG R00660; MetaNetX MNXR105032

20. UDP-N-acetylenolpyruvoylglucosamine reductase, EC 1.3.1.98
   H+ + NADPH + UDP-N-acetyl-3-O-(1-carboxyvinyl)-D-glucosamine -> NADP+ + UDP-N-acetylmuramate  (cytosol)
   Genes: CS_bin_1_GM000418
   Rhea 12248, 12249; KEGG R03192; MetaNetX MNXR141027

21. UDP-N-acetylmuramoyl-L-alanine synthetase, EC 6.3.2.8
   L-Alanine + ATP + UDP-N-acetylmuramate -> ADP + H+ + Phosphate + UDP-N-acetylmuramoyl-L-alanine  (cytosol)
   Genes: CS_bin_1_GM002161
   Rhea 23372, 23373; KEGG R03193; MetaNetX MNXR141024

22. UDP-N-acetylmuramoyl-L-alanyl-D-glutamate synthetase, EC 6.3.2.9
   ATP + D-Glutamate + UDP-N-acetylmuramoyl-L-alanine -> ADP + H+ + Phosphate + UDP-N-acetylmuramoyl-L-alanyl-D-glutamate  (cytosol)
   Genes: CS_bin_1_GM002158
   Rhea 16429, 16430; KEGG R02783; MetaNetX MNXR105038

23. UDP-N-acetylmuramoyl-L-alanyl-D-glutamyl-meso-2,6-diaminopimelate synthetase, EC 6.3.2.13
   Meso-2,6-Diaminoheptanedioate + ATP + UDP-N-acetylmuramoyl-L-alanyl-D-glutamate -> ADP + H+ + Phosphate + UDP-N-acetylmuramoyl-L-alanyl-D-gamma-glutamyl-meso-2,6-diaminopimelate  (cytosol)
   Genes: CS_bin_1_GM000153
   MetaNetX MNXR105013

24. UTP-glucose-1-phosphate uridylyltransferase (irreversible), EC 2.7.7.64, 2.7.7.9
   D-Glucose 1-phosphate + H+ + UTP -> Diphosphate + UDPglucose  (cytosol)
   Genes: CS_bin_1_GM001151
   Rhea 19889, 19890; KEGG R00289; MetaNetX MNXR143121

25. Glutamate racemase, EC 5.1.1.3
   D-Glutamate <-> L-Glutamate  (cytosol)
   Genes: CS_bin_1_GM000309
   Rhea 12813, 12814; KEGG R00260; MetaNetX MNXR100288

26. Myo-inositol 1-phosphatase, EC 3.1.3.25
   H2O + 1D-myo-Inositol 1-phosphate -> Myo-Inositol + Phosphate  (cytosol)
   Rhea 27670, 27671; KEGG R01185; MetaNetX MNXR101570

27. Phosphoglucosamine mutase, EC 5.4.2.10
   D-Glucosamine 1-phosphate <-> D-Glucosamine 6-phosphate  (cytosol)
   Rhea 23424, 23425; KEGG R02060; MetaNetX MNXR102526

28. Undecaprenyl-diphosphatase
   H2O + Undecaprenyl diphosphate -> H+ + Phosphate + Undecaprenyl phosphate  (cytosol)
   Genes: CS_bin_1_GM000780
   Rhea 17069, 17070; MetaNetX MNXR105042

29. Undecaprenyl-diphosphatase (periplasm)
   H2O + Undecaprenyl diphosphate -> H+ + Phosphate + Undecaprenyl phosphate  (extracellular space)
   Genes: CS_bin_1_GM000780
   Rhea 17069, 17070; MetaNetX MNXR105042

30. GDP-mannose phyrophosphatase, EC 3.6.1.-, 3.6.1.21
   GDP-D-mannose + H2O -> GMP + 2 H+ + D-Mannose 1-phosphate  (cytosol)
   Rhea 27978, 27979; KEGG R00881; MetaNetX MNXR100092

31. Mannose-1-phosphate guanylyltransferase (GDP), EC 2.7.7.22
   GDP + H+ + D-Mannose 1-phosphate -> GDP-D-mannose + Phosphate  (cytosol)
   Genes: CS_bin_1_GM000331
   Rhea 12905, 12906; KEGG R00883; MetaNetX MNXR101376